Corynebacterium glutamicum ATCC 13032 SEED model (ModelSEED/ProjectNotebooks): Exchange and demand reactions
Organism: Corynebacterium glutamicum ATCC 13032
65 reactions.

Boundary reactions, extracellular, both ways: BIOT; L-Methionine S-oxide; Urea; Thiamin; Na+; L-Isoleucine; HYXN; Choline; Maltose; Ca2+; H2O; D-Glucose; Fumarate; L-Methionine; Sulfate; MOPS; Succinate; D-Fructose; Thyminose; L-Glutamate; Amylotriose; Acetoacetate; D-Ribose; ethanesulfonate; L-Valine; Phosphate; Nitrite; NH3; D-Methionine; Fe2+; Mn2+; Mg; ocdca; Taurine; H+; Zn2+; Co2+; L-Leucine; L-Proline; butanesulfonate; O2; Cu2+; Glycine; methanesulfonate; Cd2+; Butyrate; Molybdate; Hg2+; CO2; Isethionate; Sulfoacetate; K+; L-methionine R-oxide; Glycerol-3-phosphate; Spermidine; BET; Cl-; Maltohexaose; L-Arabinose; fe3; Nitrate; Pb; L-Cysteate; hexanesulfonate.

Boundary reactions, cytosol, both ways: Biomass.